bja00400 in an organism or community that the file does not name
Subsystem of nodulatedPlant (diCenzo-Lab/011_2023_Soybean_FBA), a genome-scale metabolic model of an organism or community that the file does not name. It holds 23 reactions and 32 genes.
The model file names no subsystems; reactions are grouped by the subsystem or pathway that their identifiers have in BiGG, VMH, KEGG or MetaCyc, so a group may be only a fragment of its pathway.

1. Bacteroid_SHK3Dr
   Bacteroid_nadp + Bacteroid_skm <=> Bacteroid_3dhsk + Bacteroid_h + Bacteroid_nadph  (cytosol)
   Genes: Bacteroid_bll1059 or Bacteroid_bll3660 or Bacteroid_bll6391 or Bacteroid_bll6392 or Bacteroid_bll7412 or Bacteroid_blr2257 or Bacteroid_blr3543 or Bacteroid_blr3858

2. Bacteroid_AROH
   Bacteroid_Largn + Bacteroid_h => Bacteroid_co2 + Bacteroid_h2o + Bacteroid_phe__L  (cytosol)
   Genes: Bacteroid_bll1421

3. Bacteroid_DDPA
   Bacteroid_e4p + Bacteroid_h2o + Bacteroid_pep => Bacteroid_2dda7p + Bacteroid_pi  (cytosol)
   Genes: Bacteroid_bll4389 or Bacteroid_blr3778

4. Bacteroid_DHQS
   Bacteroid_2dda7p => Bacteroid_3dhq + Bacteroid_pi  (cytosol)
   Genes: Bacteroid_bll0187

5. Bacteroid_DHQD
   Bacteroid_3dhq => Bacteroid_3dhsk + Bacteroid_h2o  (cytosol)
   Genes: Bacteroid_bll4292 or Bacteroid_bll6386 or Bacteroid_blr1201

6. Bacteroid_TRPS1
   Bacteroid_3ig3p + Bacteroid_h + Bacteroid_ser__L <=> Bacteroid_g3p + Bacteroid_h2o + Bacteroid_trp__L  (cytosol)
   Genes: Bacteroid_blr0745 and Bacteroid_blr0746

7. Bacteroid_TRPS3
   Bacteroid_3ig3p + Bacteroid_h <=> Bacteroid_g3p + Bacteroid_indole  (cytosol)
   Genes: Bacteroid_blr0746

8. Bacteroid_TRPS2
   Bacteroid_indole + Bacteroid_ser__L => Bacteroid_h2o + Bacteroid_trp__L  (cytosol)
   Genes: Bacteroid_blr0745

9. Bacteroid_PSCVT
   Bacteroid_pep + Bacteroid_skm5p <=> Bacteroid_3psme + Bacteroid_pi  (cytosol)
   Genes: Bacteroid_blr0738

10. Bacteroid_CHORS
   Bacteroid_3psme => Bacteroid_chor + Bacteroid_pi  (cytosol)
   Genes: Bacteroid_blr2631

11. Bacteroid_ANS1
   Bacteroid_chor + Bacteroid_gln__L => Bacteroid_anth + Bacteroid_glu__L + Bacteroid_h + Bacteroid_pyr  (cytosol)
   Genes: Bacteroid_blr2489

12. Bacteroid_ANPRT
   Bacteroid_anth + Bacteroid_prpp <=> Bacteroid_ppi + Bacteroid_pran  (cytosol)
   Genes: Bacteroid_bll2049 or Bacteroid_blr4809

13. Bacteroid_PRAI
   Bacteroid_pran => Bacteroid_2cpr5p  (cytosol)
   Genes: Bacteroid_bll8013 or Bacteroid_blr0744

14. Bacteroid_IGPS
   Bacteroid_2cpr5p + Bacteroid_h => Bacteroid_3ig3p + Bacteroid_co2 + Bacteroid_h2o  (cytosol)
   Genes: Bacteroid_blr4810

15. Bacteroid_PHETA1
   Bacteroid_akg + Bacteroid_phe__L <=> Bacteroid_glu__L + Bacteroid_phpyr  (cytosol)
   Genes: (Bacteroid_bll7416 and Bacteroid_blr3619 and Bacteroid_blr3627) or (Bacteroid_bll1397 and Bacteroid_blr6225)

16. Bacteroid_TYRTA
   Bacteroid_akg + Bacteroid_tyr__L <=> Bacteroid_2h34hppr + Bacteroid_glu__L  (cytosol)
   Genes: (Bacteroid_bll7416 and Bacteroid_blr3619 and Bacteroid_blr3627) or (Bacteroid_bll1397 and Bacteroid_blr6225)

17. Bacteroid_PPNDH
   Bacteroid_h + Bacteroid_pphn => Bacteroid_co2 + Bacteroid_h2o + Bacteroid_phpyr  (cytosol)
   Genes: Bacteroid_bll1421

18. Bacteroid_ANS2
   Bacteroid_chor + Bacteroid_nh3 => Bacteroid_anth + Bacteroid_h2o + Bacteroid_h + Bacteroid_pyr  (cytosol)
   Genes: Bacteroid_blr2489

19. Bacteroid_CHORM
   Bacteroid_chor <=> Bacteroid_pphn  (cytosol)

20. Bacteroid_A2OAT
   Bacteroid_asp__L + Bacteroid_pphn => Bacteroid_Largn + Bacteroid_oaa  (cytosol)

21. Bacteroid_LARGNOR
   Bacteroid_Largn + Bacteroid_nad => Bacteroid_co2 + Bacteroid_nadh + Bacteroid_tyr__L  (cytosol)
   Genes: Bacteroid_bll1396

22. Bacteroid_PPND
   Bacteroid_nad + Bacteroid_pphn => Bacteroid_2h34hppr + Bacteroid_co2 + Bacteroid_nadh  (cytosol)
   Genes: Bacteroid_bll1396

23. Bacteroid_SHKK
   Bacteroid_atp + Bacteroid_skm => Bacteroid_adp + Bacteroid_h + Bacteroid_skm5p  (cytosol)
   Genes: Bacteroid_bll0188

Genes: Bacteroid_bll2049, Bacteroid_blr4809, Bacteroid_blr2489, Bacteroid_bll1421, Bacteroid_blr2631, Bacteroid_bll4389, Bacteroid_blr3778, Bacteroid_bll4292, Bacteroid_bll6386, Bacteroid_blr1201, Bacteroid_bll0187, Bacteroid_blr4810, Bacteroid_bll1396, Bacteroid_bll7416, Bacteroid_blr3619, Bacteroid_blr3627, Bacteroid_bll1397, Bacteroid_blr6225, Bacteroid_bll8013, Bacteroid_blr0744, Bacteroid_blr0738, Bacteroid_bll1059, Bacteroid_bll3660, Bacteroid_bll6391, Bacteroid_bll6392, Bacteroid_bll7412, Bacteroid_blr2257, Bacteroid_blr3543, Bacteroid_blr3858, Bacteroid_bll0188, Bacteroid_blr0745, Bacteroid_blr0746